Pathway: Efferocytosis - Aeromonas hydrophila J-1
KEGG pathway ahj04148
Organism: Aeromonas hydrophila J-1 (Prokaryotes > Bacteria > other Gammaproteobacteria > Aeromonas)
The steps and any description are KEGG's general ones. This genome's genes are matched to them by orthology.
Class: Cellular Processes > Transport and catabolism

## Genes
  V469_16420: ornithine decarboxylase [K01581; EC 4.1.1.17]
  V469_01940: ubiquinol-cytochrome C reductase [K00411; EC 7.1.1.8]
